Cupriavidus_0 (cgj-tang/MAMBO_MCMC_run): Reactions with no subsystem (part 1 of 4)
Organism: an organism or community that the file does not name
458 reactions and 391 genes.

1. aminopeptidase (rxn12636_c0)
   H2O + H+ + met-L-ala-L <-> L-Alanine + L-Methionine  (cytosol_0)
   Genes: (kb|g.551.peg.1199) or (kb|g.551.peg.2606) or (kb|g.551.peg.2728) or (kb|g.551.peg.1784) or (kb|g.551.peg.1784)

2. aminopeptidase (rxn12644_c0)
   H2O + ala-L-Thr-L <-> L-Alanine + L-Threonine  (cytosol_0)
   Genes: (kb|g.551.peg.1784) or (kb|g.551.peg.2728) or (kb|g.551.peg.1784) or (kb|g.551.peg.1199) or (kb|g.551.peg.2606)

3. aminopeptidase (rxn12640_c0)
   H2O + ala-L-glu-L <-> L-Glutamate + L-Alanine  (cytosol_0)
   Genes: (kb|g.551.peg.1784) or (kb|g.551.peg.2728) or (kb|g.551.peg.1784) or (kb|g.551.peg.1199) or (kb|g.551.peg.2606)

4. (5-Glutamyl)-peptide:amino-acid 5-glutamyltransferase (rxn02792_c0), EC 2.3.2.2
   L-Glutamate + H+ + L-3-Cyanoalanine -> H2O + CO2 + gamma-Glutamyl-3-aminopropiononitrile  (cytosol_0)
   Genes: (kb|g.551.peg.4509) or (kb|g.551.peg.584) or (kb|g.551.peg.11)

5. aminopeptidase (rxn12634_c0)
   H2O + gly-glu-L <-> L-Glutamate + Glycine  (cytosol_0)
   Genes: (kb|g.551.peg.1784) or (kb|g.551.peg.2728) or (kb|g.551.peg.1784) or (kb|g.551.peg.1199) or (kb|g.551.peg.2606)

6. 4-Hydroxy-L-glutamate:2-oxoglutarate aminotransferase (rxn02339_c0), EC 2.6.1.23
   2-Oxoglutarate + 4-Hydroxy-L-glutamate <-> L-Glutamate + 4-Hydroxy-2-oxoglutarate  (cytosol_0)
   Genes: (kb|g.551.peg.554) or (kb|g.551.peg.4195) or (kb|g.551.peg.1944) or (kb|g.551.peg.1381) or (kb|g.551.peg.1675) or (kb|g.551.peg.902) or (kb|g.551.peg.3442)

7. 10-Formyltetrahydrofolate:L-glutamate ligase (ADP-forming) (rxn01210_c0), EC 6.3.2.12, 6.3.2.17
   ATP + L-Glutamate + 10-Formyltetrahydrofolate -> ADP + Phosphate + H+ + 10-Formyl-THF-L-glutamate  (cytosol_0)
   Genes: (kb|g.551.peg.2043) and (kb|g.551.peg.2043)

8. GramNegativeBiomass auto biomass (biomass0)
   35.5403 H2O + 40.1102 ATP + 0.00309647 NAD + 0.00309647 NADP + 0.00309647 CoA + 0.00309647 FAD + 0.00309647 Pyridoxal phosphate + 0.00309647 S-Adenosyl-L-methionine + 0.219088 L-Glutamate + 0.00309647 Heme + 0.00309647 Mn2+ + 0.50987 Glycine + 0.00309647 Zn2+ + 0.427934 L-Alanine + 0.135407 GTP + 0.285438 L-Lysine + 0.200831 L-Aspartate + 0.00309647 GSH + 0.00309647 Sulfate + 0.246697 L-Arginine + 0.0841036 CTP + 0.219088 L-Glutamine + 0.179456 L-Serine + 0.00309647 TPP + 0.00309647 Cu2+ + 0.127801 L-Methionine + 0.0908319 UTP + 0.00309647 Ca2+ + 0.0472019 L-Tryptophan + 0.154519 L-Phenylalanine + 0.120677 L-Tyrosine + 0.0761465 L-Cysteine + 0.00309647 Tetrahydrofolate + 0.00309647 Cl- + 0.375389 L-Leucine + 0.0113943 dATP + 0.00309647 Putrescine + 0.0792636 L-Histidine + 0.184355 L-Proline + 0.200831 L-Asparagine + 0.00309647 Co2+ + 0.352233 L-Valine + 0.211073 L-Threonine + 0.00309647 Calomide + 0.00309647 10-Formyltetrahydrofolate + 0.00309647 K+ + 0.00309647 Riboflavin + 0.0206422 dGTP + 0.00309647 Mg + 0.00309647 Spermidine + 0.241799 L-Isoleucine + 0.00309647 5-Methyltetrahydrofolate + 0.0206422 dCTP + 0.0113943 TTP + 0.00309647 Siroheme + 0.0250106 Bactoprenyl diphosphate + 0.00309647 Fe2+ + 0.00309647 fe3 + 0.00309647 ACP + 0.00309647 2-Demethylmenaquinone 8 + 0.0250106 core oligosaccharide lipid A + 0.00309647 Menaquinone 8 + 0.010648 phosphatidylethanolamine dioctadecanoyl + 0.010648 Phosphatidylglycerol dioctadecanoyl + 0.00309647 Ubiquinone-8 + 0.0250106 Peptidoglycan polymer (n subunits) + 0.010648 Diisoheptadecanoylphosphatidylethanolamine + 0.010648 Dianteisoheptadecanoylphosphatidylethanolamine + 0.010648 Diisoheptadecanoylphosphatidylglycerol + 0.010648 Dianteisoheptadecanoylphosphatidylglycerol + 0.010648 Stearoylcardiolipin (B. subtilis) + 0.010648 Isoheptadecanoylcardiolipin (B. subtilis) + 0.010648 Anteisoheptadecanoylcardiolipin (B. subtilis) + Protein biosynthesis + DNA replication + RNA transcription -> 40 ADP + 39.9969 Phosphate + 0.484591 PPi + 40 H+ + 0.00309647 Dimethylbenzimidazole + 0.00309647 Cobinamide + Biomass + 0.00309647 apo-ACP + 0.0250106 Peptidoglycan polymer (n-1 subunits)  (cytosol_0)

9. Peptidoglycan subunit synthesis (rxn10199_c0)
   Undecaprenyl-diphospho-N-acetylmuramoyl--N-acetylglucosamine-L-ala-D-glu-meso-2-6-diaminopimeloyl-D-ala-D-ala + Peptidoglycan polymer (n-1 subunits) <-> Bactoprenyl diphosphate + Peptidoglycan polymer (n subunits)  (cytosol_0)
   Genes: (kb|g.551.peg.5847) or (kb|g.551.peg.3358) or (kb|g.551.peg.1052) or (kb|g.551.peg.3814) or (kb|g.551.peg.3562)

10. Teichoic acid (glucose substituted) export (rxn10195_c0), EC 3.6.3.40
   Prenol-45n teichoic acid-glucose substituted + Peptidoglycan polymer (n-1 subunits) <-> Undecaprenylphosphate + glycerol teichoic acid (n=45), linked, glucose substituted  (cytosol_0)
   Genes: (kb|g.551.peg.382) and unknown gene

11. Teichoic acid (unsubstituted) export (rxn10194_c0), EC 3.6.3.40
   Prenol-45n teichoic acid + Peptidoglycan polymer (n-1 subunits) <-> Undecaprenylphosphate + glycerol teichoic acid (n=45), linked, unsubstituted  (cytosol_0)
   Genes: (kb|g.551.peg.382) and unknown gene

12. Teichoic acid (D-alanine substituted) export (rxn10196_c0), EC 3.6.3.40
   Prenol-45n teichoic acid-alanine substituted + Peptidoglycan polymer (n-1 subunits) <-> Undecaprenylphosphate + glycerol teichoic acid (n=45), linked, D-ala substituted  (cytosol_0)
   Genes: (kb|g.551.peg.382) and unknown gene

13. aminopeptidase (rxn12637_c0), EC 3.4.13.18
   H2O + gly-asp-L <-> Glycine + L-Aspartate  (cytosol_0)
   Genes: (kb|g.551.peg.1784) or (kb|g.551.peg.2728) or (kb|g.551.peg.1784) or (kb|g.551.peg.1199) or (kb|g.551.peg.2606)

14. Gly-Cys aminopeptidase (rxn12844_c0), EC 3.4.11.2
   H2O + Gly-Cys <-> Glycine + L-Cysteine  (cytosol_0)
   Genes: (kb|g.551.peg.1784) or (kb|g.551.peg.2728) or (kb|g.551.peg.1784) or (kb|g.551.peg.1199) or (kb|g.551.peg.2606)

15. aminopeptidase (rxn12645_c0)
   H2O + gly-asn-L <-> Glycine + L-Asparagine  (cytosol_0)
   Genes: (kb|g.551.peg.1784) or (kb|g.551.peg.2728) or (kb|g.551.peg.1784) or (kb|g.551.peg.1199) or (kb|g.551.peg.2606)

16. Gly-Leu aminopeptidase (rxn12845_c0), EC 3.4.11.2
   H2O + Gly-Leu <-> Glycine + L-Leucine  (cytosol_0)
   Genes: (kb|g.551.peg.1784) or (kb|g.551.peg.2728) or (kb|g.551.peg.1784) or (kb|g.551.peg.1199) or (kb|g.551.peg.2606)

17. aminopeptidase (rxn12641_c0), EC 3.4.13.18
   H2O + L-alanylglycine <-> Glycine + L-Alanine  (cytosol_0)
   Genes: (kb|g.551.peg.1784) or (kb|g.551.peg.2728) or (kb|g.551.peg.1784) or (kb|g.551.peg.1199) or (kb|g.551.peg.2606)

18. aminopeptidase (rxn12646_c0), EC 3.4.13.18
   H2O + Gly-Gln <-> Glycine + L-Glutamine  (cytosol_0)
   Genes: (kb|g.551.peg.1784) or (kb|g.551.peg.2728) or (kb|g.551.peg.1784) or (kb|g.551.peg.1199) or (kb|g.551.peg.2606)

19. Gly-Phe aminopeptidase (rxn12846_c0), EC 3.4.11.2
   H2O + Gly-Phe <-> Glycine + L-Phenylalanine  (cytosol_0)
   Genes: (kb|g.551.peg.1784) or (kb|g.551.peg.2728) or (kb|g.551.peg.1784) or (kb|g.551.peg.1199) or (kb|g.551.peg.2606)

20. Gly-Try aminopeptidase (rxn12847_c0), EC 3.4.11.2
   H2O + Gly-Tyr <-> Glycine + L-Tyrosine  (cytosol_0)
   Genes: (kb|g.551.peg.1784) or (kb|g.551.peg.2728) or (kb|g.551.peg.1784) or (kb|g.551.peg.1199) or (kb|g.551.peg.2606)

21. aminopeptidase (rxn12635_c0), EC 3.4.13.18
   H2O + Gly-Met <-> Glycine + L-Methionine  (cytosol_0)
   Genes: (kb|g.551.peg.1784) or (kb|g.551.peg.2728) or (kb|g.551.peg.1784) or (kb|g.551.peg.1199) or (kb|g.551.peg.2606)

22. thiazole phosphate synthesis (rxn09310_c0)
   ATP + L-Tyrosine + L-Cysteine + 1-deoxy-D-xylulose5-phosphate -> H2O + CO2 + PPi + AMP + L-Alanine + 4-Methyl-5--2-phosphoethyl-thiazole + 4-Hydroxy-benzylalcohol  (cytosol_0)
   Genes: (kb|g.551.peg.6521) and (kb|g.551.peg.6084) and ((kb|g.551.peg.3762) or (kb|g.551.peg.5614)) and unknown genes and (kb|g.551.peg.6221)

23. aminopeptidase (rxn12633_c0), EC 3.4.13.18
   H2O + ala-L-asp-L <-> L-Alanine + L-Aspartate  (cytosol_0)
   Genes: (kb|g.551.peg.1784) or (kb|g.551.peg.2728) or (kb|g.551.peg.1784) or (kb|g.551.peg.1199) or (kb|g.551.peg.2606)

24. aminopeptidase (rxn12642_c0), EC 3.4.13.18
   H2O + Ala-His <-> L-Alanine + L-Histidine  (cytosol_0)
   Genes: (kb|g.551.peg.1784) or (kb|g.551.peg.2728) or (kb|g.551.peg.1784) or (kb|g.551.peg.1199) or (kb|g.551.peg.2606)

25. aminopeptidase (rxn12639_c0), EC 3.4.13.18
   H2O + Ala-Gln <-> L-Alanine + L-Glutamine  (cytosol_0)
   Genes: (kb|g.551.peg.1784) or (kb|g.551.peg.2728) or (kb|g.551.peg.1784) or (kb|g.551.peg.1199) or (kb|g.551.peg.2606)

26. L-phenylalanine,tetrahydrobiopterin:oxygen (rxn04989_c0), EC 1.14.16.1
   O2 + L-Phenylalanine + Tetrahydrobiopterin -> L-Tyrosine + 4a-Hydroxytetrahydrobiopterin  (cytosol_0)
   Genes: kb|g.551.peg.3840

27. 4a-hydroxytetrahydrobiopterin hydro-lyase (rxn03236_c0), EC 4.2.1.96
   4a-Hydroxytetrahydrobiopterin <-> H2O + Dihydrobiopterin  (cytosol_0)
   Genes: (kb|g.551.peg.3788) or (kb|g.551.peg.753)

28. FMNH2-dependent monooxygenase (sulfoacetate) (rxn08471_c0)
   O2 + FMNH2 + Sulfoacetate -> H2O + Glyoxalate + FMN + Sulfite  (cytosol_0)
   Genes: (kb|g.551.peg.1651) or (kb|g.551.peg.5283)

29. aldehyde dehydrogenase (glyoxylate, NAD) (rxn05734_c0)
   H2O + NAD + Glyoxalate <-> NADH + 2 H+ + Oxalate  (cytosol_0)
   Genes: (kb|g.551.peg.3236) or (kb|g.551.peg.1388) or (kb|g.551.peg.4259)

30. Glycolate oxidase (rxn08655_c0)
   Glycolate + Ubiquinone-8 <-> Glyoxalate + Ubiquinol-8  (cytosol_0)
   Genes: (kb|g.551.peg.2682) and (kb|g.551.peg.2864) and (kb|g.551.peg.2297)

31. 2-Methylpropanoyl-CoA:oxygen 2,3-oxidoreductase (rxn01923_c0), EC 1.3.99.2
   O2 + 2 Isobutyryl-CoA -> 2 H2O + 2 Methacrylyl-CoA  (cytosol_0)
   Genes: (kb|g.551.peg.2776) or (kb|g.551.peg.4691) or (kb|g.551.peg.4164) or (kb|g.551.peg.3529) or (kb|g.551.peg.4521) or (kb|g.551.peg.1158) or (kb|g.551.peg.1768) or (kb|g.551.peg.4867) or (kb|g.551.peg.5897) or (kb|g.551.peg.3678) or (kb|g.551.peg.6181) or (kb|g.551.peg.4642) or (kb|g.551.peg.3546) or (kb|g.551.peg.5302) or (kb|g.551.peg.3429) or (kb|g.551.peg.5559) or (kb|g.551.peg.4251) or (kb|g.551.peg.1984) or (kb|g.551.peg.4106) or (kb|g.551.peg.3212) or (kb|g.551.peg.4719) or (kb|g.551.peg.6349) or (kb|g.551.peg.3504) or (kb|g.551.peg.3934) or (kb|g.551.peg.1256) or (kb|g.551.peg.1255) or (kb|g.551.peg.3876) or (kb|g.551.peg.5544) or (kb|g.551.peg.4418) or (kb|g.551.peg.3707) or (kb|g.551.peg.5872)

32. NCAIR synthetase and NCAIR mutase (rxn05229_c0)
   ATP + H2CO3 + AIR -> ADP + Phosphate + H+ + 5'-Phosphoribosyl-4-carboxy-5-aminoimidazole  (cytosol_0)
   Genes: (kb|g.551.peg.805) and (kb|g.551.peg.909)

33. acyl-CoA dehydrogenase (octanoyl-CoA) (rxn10011_c0)
   NADH + H+ + (2E)-Octenoyl-CoA -> NAD + Octanoyl-CoA  (cytosol_0)
   Genes: (kb|g.551.peg.4804) or (kb|g.551.peg.3382)

34. diacylglycerol kinase (n-C16:0) (rxn08297_c0), EC 2.7.1.107
   ATP + 1,2-Diacyl-sn-glycerol dihexadecanoyl <-> ADP + 1,2-dihexadecanoyl-sn-glycerol 3-phosphate  (cytosol_0)
   Genes: kb|g.551.peg.724

35. Phospholipase A2 (phosphatidate, n-C16:0) (periplasm) (rxn09147_c0), EC 3.1.1.4
   H2O + 1,2-dihexadecanoyl-sn-glycerol 3-phosphate <-> H+ + Palmitate + 1-hexadecanoyl-sn-glycerol 3-phosphate  (cytosol_0)
   Genes: kb|g.551.peg.651

36. Phospholipase A2 (phosphatidylglycerol, n-C16:0) (periplasm) (rxn09161_c0), EC 3.1.1.4
   H2O + Phosphatidylglycerol dihexadecanoyl <-> H+ + Palmitate + 1-Acyl-sn-glycero-3-phosphoglycerol hexadecanoyl  (cytosol_0)
   Genes: kb|g.551.peg.651

37. Lysophospholipase L1 (2-acylglycerophosphoethanolamine, n-C16:0) (periplasm) (rxn08806_c0), EC 3.1.1.5
   H2O + 1-Acyl-sn-glycero-3-phosphoethanolamine hexadecanoyl <-> H+ + Palmitate + Glycerophosphoethanolamine  (cytosol_0)
   Genes: kb|g.551.peg.3196

38. Lysophospholipase L2 (2-acylglycerophosphoethanolamine, n-C16:0) (rxn08841_c0), EC 3.1.1.5
   H2O + 2-Acyl-sn-glycero-3-phosphoethanolamine (n-C16:0) <-> H+ + Palmitate + Glycerophosphoethanolamine  (cytosol_0)
   Genes: kb|g.551.peg.3196

39. Phospholipase A1 (phosphatidylethanolamine, n-C16:0) (periplasm) (rxn09133_c0), EC 3.1.1.32
   H2O + phosphatidylethanolamine dihexadecanoyl <-> H+ + Palmitate + 2-Acyl-sn-glycero-3-phosphoethanolamine (n-C16:0)  (cytosol_0)
   Genes: kb|g.551.peg.651

40. Lysophospholipase L1 (2-acylglycerophosphotidate, n-C16:0) (periplasm) (rxn08799_c0), EC 3.1.1.5
   H2O + 1-hexadecanoyl-sn-glycerol 3-phosphate <-> H+ + Glycerol-3-phosphate + Palmitate  (cytosol_0)
   Genes: kb|g.551.peg.3196

41. Lysophospholipase L1 (2-acylglycerophosphotidate, n-C16:1) (periplasm) (rxn08800_c0), EC 3.1.1.5
   H2O + 1-hexadec-9-enoyl-sn-glycerol 3-phosphate <-> H+ + Glycerol-3-phosphate + hexadecenoate  (cytosol_0)
   Genes: kb|g.551.peg.3196

42. Lysophospholipase L2 (2-acylglycerophosphotidate, n-C18:1) (rxn08823_c0), EC 3.1.1.5
   H2O + 2-octadec-11-enoyl-sn-glycerol 3-phosphate <-> H+ + Glycerol-3-phosphate + octadecenoate  (cytosol_0)
   Genes: kb|g.551.peg.3196

43. isoheptadecanoyl-CDPdiacylglycerol:sn-glycerol-3-phosphate 3-phosphatidyltransferase (rxn10259_c0), EC 2.7.8.5
   Glycerol-3-phosphate + CDP-1,2-diisoheptadecanoylglycerol <-> CMP + Diisoheptadecanoylphosphatidylglycerophosphate  (cytosol_0)
   Genes: (kb|g.551.peg.2240) or (kb|g.551.peg.4673)

44. isoheptadecanoyl-Phosphatidylglycerophosphate phosphohydrolase (rxn10265_c0), EC 3.1.3.27
   H2O + Diisoheptadecanoylphosphatidylglycerophosphate -> Phosphate + H+ + Diisoheptadecanoylphosphatidylglycerol  (cytosol_0)
   Genes: kb|g.551.peg.2743

45. isoheptadecanoyl-cardiolipin synthase (rxn10337_c0)
   2 Diisoheptadecanoylphosphatidylglycerol <-> Glycerol + Isoheptadecanoylcardiolipin (B. subtilis)  (cytosol_0)
   Genes: (kb|g.551.peg.4832) or (kb|g.551.peg.5568) or (kb|g.551.peg.768) or (kb|g.551.peg.4265) or (kb|g.551.peg.5271) or (kb|g.551.peg.2019)

46. isopentadecanoyl-cardiolipin synthase (rxn10340_c0)
   2 Diisopentadecanoylphosphatidylglycerol <-> Glycerol + Isopentadecanoylcardiolipin (B. subtilis)  (cytosol_0)
   Genes: (kb|g.551.peg.4832) or (kb|g.551.peg.5568) or (kb|g.551.peg.768) or (kb|g.551.peg.4265) or (kb|g.551.peg.5271) or (kb|g.551.peg.2019)

47. palmitoyl-cardiolipin synthase (rxn10334_c0)
   2 Phosphatidylglycerol dihexadecanoyl <-> Glycerol + Palmitoylcardiolipin (B. subtilis)  (cytosol_0)
   Genes: (kb|g.551.peg.4832) or (kb|g.551.peg.5568) or (kb|g.551.peg.768) or (kb|g.551.peg.4265) or (kb|g.551.peg.5271) or (kb|g.551.peg.2019)

48. anteisoheptadecanoyl-cardiolipin synthase (rxn10338_c0)
   2 Dianteisoheptadecanoylphosphatidylglycerol <-> Glycerol + Anteisoheptadecanoylcardiolipin (B. subtilis)  (cytosol_0)
   Genes: (kb|g.551.peg.4832) or (kb|g.551.peg.5568) or (kb|g.551.peg.768) or (kb|g.551.peg.4265) or (kb|g.551.peg.5271) or (kb|g.551.peg.2019)

49. anteisopentadecanoyl-cardiolipin synthase (rxn10341_c0)
   2 Dianteisopentadecanoylphosphatidylglycerol <-> Glycerol + Anteisopentadecanoylcardiolipin (B. subtilis)  (cytosol_0)
   Genes: (kb|g.551.peg.4832) or (kb|g.551.peg.5568) or (kb|g.551.peg.768) or (kb|g.551.peg.4265) or (kb|g.551.peg.5271) or (kb|g.551.peg.2019)

50. myristoyl-cardiolipin synthase (rxn10335_c0)
   2 Phosphatidylglycerol ditetradecanoyl <-> Glycerol + Myristoylcardiolipin (B. subtilis)  (cytosol_0)
   Genes: (kb|g.551.peg.4832) or (kb|g.551.peg.5568) or (kb|g.551.peg.768) or (kb|g.551.peg.4265) or (kb|g.551.peg.5271) or (kb|g.551.peg.2019)

51. isohexadecanoyl-cardiolipin synthase (rxn10342_c0)
   2 Diisohexadecanoylphosphatidylglycerol <-> Glycerol + Isohexadecanoylcardiolipin (B. subtilis)  (cytosol_0)
   Genes: (kb|g.551.peg.4832) or (kb|g.551.peg.5568) or (kb|g.551.peg.768) or (kb|g.551.peg.4265) or (kb|g.551.peg.5271) or (kb|g.551.peg.2019)

52. isotetradecanoyl-cardiolipin synthase (rxn10339_c0)
   2 Diisotetradecanoylphosphatidylglycerol <-> Glycerol + Isotetradecanoylcardiolipin (B. subtilis)  (cytosol_0)
   Genes: (kb|g.551.peg.4832) or (kb|g.551.peg.5568) or (kb|g.551.peg.768) or (kb|g.551.peg.4265) or (kb|g.551.peg.5271) or (kb|g.551.peg.2019)

53. stearoyl-cardiolipin synthase (rxn10336_c0)
   2 Phosphatidylglycerol dioctadecanoyl <-> Glycerol + Stearoylcardiolipin (B. subtilis)  (cytosol_0)
   Genes: (kb|g.551.peg.4832) or (kb|g.551.peg.5568) or (kb|g.551.peg.768) or (kb|g.551.peg.4265) or (kb|g.551.peg.5271) or (kb|g.551.peg.2019)

54. anteisoheptadecanoyl-glycerol-3-phosphate O-acyltransferase (rxn10206_c0), EC 2.3.1.15
   Glycerol-3-phosphate + fa12coa -> CoA + 1-anteisoheptadecanoyl-sn-glycerol 3-phosphate  (cytosol_0)
   Genes: (kb|g.551.peg.406) and (kb|g.551.peg.2029)

55. anteisoheptadecanoyl-1-acylglycerol-3-phosphate O-acyltransferase (rxn10215_c0), EC 2.3.1.51
   fa12coa + 1-anteisoheptadecanoyl-sn-glycerol 3-phosphate -> CoA + 1,2-dianteisoheptadecanoyl-sn-glycerol 3-phosphate  (cytosol_0)
   Genes: (kb|g.551.peg.963) or (kb|g.551.peg.4089) or (kb|g.551.peg.798)

56. anteisoheptadecanoyl-phosphatidate cytidylyltransferase (rxn10221_c0), EC 2.7.7.41
   CTP + 1,2-dianteisoheptadecanoyl-sn-glycerol 3-phosphate <-> PPi + CDP-1,2-dianteisoheptadecanoylglycerol  (cytosol_0)
   Genes: (kb|g.551.peg.1737) or (kb|g.551.peg.4408)

57. anteisoheptadecanoyl-CDPdiacylglycerol-serine O-phosphatidyltransferase (rxn10227_c0), EC 2.7.8.8
   L-Serine + CDP-1,2-dianteisoheptadecanoylglycerol -> CMP + H+ + Dianteisoheptadecanoylphosphatidylserine  (cytosol_0)
   Genes: (kb|g.551.peg.4159) or (kb|g.551.peg.910)

58. anteisoheptadecanoyl-phosphatidylserine decarboxylase (rxn10233_c0), EC 4.1.1.65
   2 H+ + Dianteisoheptadecanoylphosphatidylserine <-> CO2 + Dianteisoheptadecanoylphosphatidylethanolamine  (cytosol_0)
   Genes: kb|g.551.peg.55

59. anteisoheptadecanoyl-CDPdiacylglycerol:sn-glycerol-3-phosphate 3-phosphatidyltransferase (rxn10260_c0), EC 2.7.8.5
   Glycerol-3-phosphate + CDP-1,2-dianteisoheptadecanoylglycerol <-> CMP + Dianteisoheptadecanoylphosphatidylglycerophosphate  (cytosol_0)
   Genes: (kb|g.551.peg.2240) or (kb|g.551.peg.4673)

60. anteisoheptadecanoyl-Phosphatidylglycerophosphate phosphohydrolase (rxn10266_c0), EC 3.1.3.27
   H2O + Dianteisoheptadecanoylphosphatidylglycerophosphate -> Phosphate + H+ + Dianteisoheptadecanoylphosphatidylglycerol  (cytosol_0)
   Genes: kb|g.551.peg.2743

61. anteisoheptadecanoyl-Diacylglycerol kinase (rxn10254_c0), EC 2.7.1.107
   ATP + 1,2-Dianteisoheptadecanoyl-sn-glycerol <-> ADP + 1,2-dianteisoheptadecanoyl-sn-glycerol 3-phosphate  (cytosol_0)
   Genes: kb|g.551.peg.724

62. Lysophospholipase L2 (2-acylglycerophosphotidate, n-C18:0) (rxn08822_c0), EC 3.1.1.5
   H2O + 2-octadecanoyl-sn-glycerol 3-phosphate <-> H+ + Glycerol-3-phosphate + ocdca  (cytosol_0)
   Genes: kb|g.551.peg.3196

63. myristoyl-glycerol-3-phosphate O-acyltransferase (rxn10203_c0), EC 2.3.1.15
   Glycerol-3-phosphate + Myristoyl-CoA -> CoA + 1-tetradecanoyl-sn-glycerol 3-phosphate  (cytosol_0)
   Genes: (kb|g.551.peg.406) and (kb|g.551.peg.2029)

64. myristoyl-1-acylglycerol-3-phosphate O-acyltransferase (rxn10212_c0), EC 2.3.1.51
   Myristoyl-CoA + 1-tetradecanoyl-sn-glycerol 3-phosphate -> CoA + 1,2-ditetradecanoyl-sn-glycerol 3-phosphate  (cytosol_0)
   Genes: (kb|g.551.peg.963) or (kb|g.551.peg.4089) or (kb|g.551.peg.798)

65. Phospholipase A1 (phosphatidate, n-C14:0) (periplasm) (rxn09124_c0), EC 3.1.1.32
   H2O + 1,2-ditetradecanoyl-sn-glycerol 3-phosphate <-> H+ + Myristic acid + 2-tetradecanoyl-sn-glycerol 3-phosphate  (cytosol_0)
   Genes: kb|g.551.peg.651

66. Phospholipase A2 (phosphatidylethanolamine, n-C14:0) (periplasm) (rxn09152_c0), EC 3.1.1.4
   H2O + phosphatidylethanolamine ditetradecanoyl <-> H+ + Myristic acid + 1-Acyl-sn-glycero-3-phosphoethanolamine tetradecanoyl  (cytosol_0)
   Genes: kb|g.551.peg.651

67. Phospholipase A1 (phosphatidylethanolamine, n-C14:0) (periplasm) (rxn09131_c0), EC 3.1.1.32
   H2O + phosphatidylethanolamine ditetradecanoyl <-> H+ + Myristic acid + 2-Acyl-sn-glycero-3-phosphoethanolamine tetradecanoyl  (cytosol_0)
   Genes: kb|g.551.peg.651

68. Phospholipase A1 (phosphatidylglycerol, n-C14:0) (periplasm) (rxn09138_c0), EC 3.1.1.32
   H2O + Phosphatidylglycerol ditetradecanoyl <-> H+ + Myristic acid + 2-Acyl-sn-glycero-3-phosphoglycerol tetradecanoyl  (cytosol_0)
   Genes: kb|g.551.peg.651

69. Lysophospholipase L2 (2-acylglycerophosphotidate, n-C14:0) (rxn08818_c0), EC 3.1.1.5
   H2O + 2-tetradecanoyl-sn-glycerol 3-phosphate <-> H+ + Glycerol-3-phosphate + Myristic acid  (cytosol_0)
   Genes: kb|g.551.peg.3196

70. glycerol-3-phosphate acyltransferase (C16:0) (rxn08549_c0), EC 2.3.1.15
   Glycerol-3-phosphate + Palmitoyl-ACP -> ACP + 1-hexadecanoyl-sn-glycerol 3-phosphate  (cytosol_0)
   Genes: (kb|g.551.peg.406) and (kb|g.551.peg.2029)

71. glycerol-3-phosphate acyltransferase (C14:0) (rxn08547_c0), EC 2.3.1.15
   Glycerol-3-phosphate + Myristoyl-ACP <-> ACP + 1-tetradecanoyl-sn-glycerol 3-phosphate  (cytosol_0)
   Genes: (kb|g.551.peg.406) and (kb|g.551.peg.2029)

72. 1-octadecanoyl-sn-glycerol 3-phosphate O-acyltransferase (n-C18:0) (rxn08088_c0), EC 2.3.1.51
   Octadecanoyl-ACP + 1-octadecanoyl-sn-glycerol 3-phosphate <-> ACP + 1,2-dioctadecanoyl-sn-glycerol 3-phosphate  (cytosol_0)
   Genes: (kb|g.551.peg.963) or (kb|g.551.peg.4089) or (kb|g.551.peg.798)

73. C180SN (rxn10954_c0)
   8 H2O + 16 NADP + 7 CO2 + 7 ACP + Octadecanoyl-ACP -> 16 NADPH + 23 H+ + Acetoacetyl-ACP + 7 Malonyl-acyl-carrierprotein-  (cytosol_0)
   Genes: unknown gene

74. 3-Oxooctodecanoyl-ACP:malonyl-[acyl-carrier-protein] C-acyltransferase (decarboxylating) (rxn05460_c0), EC 2.3.1.0
   H+ + hexadecanoyl-acp + Malonyl-acyl-carrierprotein- -> CO2 + ACP + 3-Oxooctodecanoyl-ACP  (cytosol_0)
   Genes: (kb|g.551.peg.2136) and (kb|g.551.peg.2823)

75. 2-methylbutanoyl-CoA:[acyl-carrier-protein] transferase (rxn05358_c0), EC 2.3.1.0
   2-Methylbutyryl-CoA + ACP -> CoA + 2-methylbutyryl-ACP  (cytosol_0)
   Genes: unknown gene

76. 4-methyl-3-oxo-hexanoyl-ACP:malonyl-[acyl-carrier-protein] C-acyltransferase (decarboxylating) (rxn05359_c0), EC 2.3.1.0
   H+ + Malonyl-acyl-carrierprotein- + 2-methylbutyryl-ACP -> CO2 + ACP + 4-methyl-3-oxo-hexanoyl-ACP  (cytosol_0)
   Genes: (kb|g.551.peg.2136) and (kb|g.551.peg.2823)

77. 3-methylbutanoyl-CoA:[acyl-carrier-protein] transferase (rxn05383_c0), EC 2.3.1.0
   Isovaleryl-CoA + ACP -> CoA + isovaleryl-ACP  (cytosol_0)
   Genes: unknown gene

78. 3-methylbutanoyl-ACP:malonyl-[acyl-carrier-protein] C-acyltransferase (decarboxylating) (rxn05384_c0), EC 2.3.1.0
   H+ + Malonyl-acyl-carrierprotein- + isovaleryl-ACP -> CO2 + ACP + 5-methyl-3-oxo-hexanoyl-ACP  (cytosol_0)
   Genes: (kb|g.551.peg.2136) and (kb|g.551.peg.2823)

79. 5-methyl-3-oxo-hexanoyl-ACP:NADP+ oxidoreductase (rxn05385_c0), EC 1.1.1.0
   NADPH + H+ + 5-methyl-3-oxo-hexanoyl-ACP <-> NADP + 5-methyl-3-hydroxy-hexanoyl-ACP  (cytosol_0)
   Genes: (kb|g.551.peg.1106) or (kb|g.551.peg.3016) or (kb|g.551.peg.1704) or (kb|g.551.peg.5403) or (kb|g.551.peg.1414) or (kb|g.551.peg.377) or (kb|g.551.peg.4931) or (kb|g.551.peg.3228) or (kb|g.551.peg.4133) or (kb|g.551.peg.1181) or (kb|g.551.peg.2251) or (kb|g.551.peg.6267) or (kb|g.551.peg.5735) or (kb|g.551.peg.2727) or (kb|g.551.peg.3074) or (kb|g.551.peg.1039) or (kb|g.551.peg.4135) or (kb|g.551.peg.4130) or (kb|g.551.peg.5301) or (kb|g.551.peg.2795) or (kb|g.551.peg.5659) or (kb|g.551.peg.1437) or (kb|g.551.peg.4290) or (kb|g.551.peg.3720) or (kb|g.551.peg.3193) or (kb|g.551.peg.5142) or (kb|g.551.peg.3393) or (kb|g.551.peg.4312) or (kb|g.551.peg.884)

80. 5-methyl-3-hydroxy-hexanoyl-ACP hydro-lyase (rxn05386_c0), EC 4.2.1.0
   5-methyl-3-hydroxy-hexanoyl-ACP <-> H2O + 5-methyl-trans-hex-2-enoyl-ACP  (cytosol_0)
   Genes: kb|g.551.peg.1261

81. 5-methyl-trans-hex-2-enoyl-ACP:NADP+ oxidoreductase (A-specific) (rxn05387_c0), EC 1.3.1.0
   NADPH + H+ + 5-methyl-trans-hex-2-enoyl-ACP -> NADP + 5-methyl-hexanoyl-ACP  (cytosol_0)
   Genes: kb|g.551.peg.3611

82. 5-methyl-hexanoyl-ACP:malonyl-[acyl-carrier-protein] C-acyltransferase (decarboxylating) (rxn05388_c0), EC 2.3.1.0
   H+ + Malonyl-acyl-carrierprotein- + 5-methyl-hexanoyl-ACP -> CO2 + ACP + 7-methyl-3-oxo-octanoyl-ACP  (cytosol_0)
   Genes: (kb|g.551.peg.2136) and (kb|g.551.peg.2823)

83. 7-methyl-3-oxo-octanoyl-ACP:NADP+ oxidoreductase (rxn05389_c0), EC 1.1.1.0
   NADPH + H+ + 7-methyl-3-oxo-octanoyl-ACP <-> NADP + 7-methyl-3-hydroxy-octanoyl-ACP  (cytosol_0)
   Genes: (kb|g.551.peg.1106) or (kb|g.551.peg.3016) or (kb|g.551.peg.1704) or (kb|g.551.peg.5403) or (kb|g.551.peg.1414) or (kb|g.551.peg.377) or (kb|g.551.peg.4931) or (kb|g.551.peg.3228) or (kb|g.551.peg.4133) or (kb|g.551.peg.1181) or (kb|g.551.peg.2251) or (kb|g.551.peg.6267) or (kb|g.551.peg.5735) or (kb|g.551.peg.2727) or (kb|g.551.peg.3074) or (kb|g.551.peg.1039) or (kb|g.551.peg.4135) or (kb|g.551.peg.4130) or (kb|g.551.peg.5301) or (kb|g.551.peg.2795) or (kb|g.551.peg.5659) or (kb|g.551.peg.1437) or (kb|g.551.peg.4290) or (kb|g.551.peg.3720) or (kb|g.551.peg.3193) or (kb|g.551.peg.5142) or (kb|g.551.peg.3393) or (kb|g.551.peg.4312) or (kb|g.551.peg.884)

84. 7-methyl-3-hydroxy-octanoyl-ACP hydro-lyase (rxn05390_c0), EC 4.2.1.0
   7-methyl-3-hydroxy-octanoyl-ACP <-> H2O + 7-methyl-trans-oct-2-enoyl-ACP  (cytosol_0)
   Genes: kb|g.551.peg.1261

85. 7-methyl-trans-oct-2-enoyl-ACP:NADP+ oxidoreductase (A-specific) (rxn05391_c0), EC 1.3.1.0
   NADPH + H+ + 7-methyl-trans-oct-2-enoyl-ACP -> NADP + 7-methyl-octanoyl-ACP  (cytosol_0)
   Genes: kb|g.551.peg.3611

86. 7-methyl-octanoyl-ACP:malonyl-[acyl-carrier-protein] C-acyltransferase (decarboxylating) (rxn05392_c0), EC 2.3.1.0
   H+ + Malonyl-acyl-carrierprotein- + 7-methyl-octanoyl-ACP -> CO2 + ACP + 9-methyl-3-oxo-decanoyl-ACP  (cytosol_0)
   Genes: (kb|g.551.peg.2136) and (kb|g.551.peg.2823)

87. 9-methyl-3-oxo-decanoyl-ACP:NADP+ oxidoreductase (rxn05393_c0), EC 1.1.1.0
   NADPH + H+ + 9-methyl-3-oxo-decanoyl-ACP <-> NADP + 9-methyl-3-hydroxy-decanoyl-ACP  (cytosol_0)
   Genes: (kb|g.551.peg.1106) or (kb|g.551.peg.3016) or (kb|g.551.peg.1704) or (kb|g.551.peg.5403) or (kb|g.551.peg.1414) or (kb|g.551.peg.377) or (kb|g.551.peg.4931) or (kb|g.551.peg.3228) or (kb|g.551.peg.4133) or (kb|g.551.peg.1181) or (kb|g.551.peg.2251) or (kb|g.551.peg.6267) or (kb|g.551.peg.5735) or (kb|g.551.peg.2727) or (kb|g.551.peg.3074) or (kb|g.551.peg.1039) or (kb|g.551.peg.4135) or (kb|g.551.peg.4130) or (kb|g.551.peg.5301) or (kb|g.551.peg.2795) or (kb|g.551.peg.5659) or (kb|g.551.peg.1437) or (kb|g.551.peg.4290) or (kb|g.551.peg.3720) or (kb|g.551.peg.3193) or (kb|g.551.peg.5142) or (kb|g.551.peg.3393) or (kb|g.551.peg.4312) or (kb|g.551.peg.884)

88. 9-methyl-3-hydroxy-decanoyl-ACP hydro-lyase (rxn05394_c0), EC 4.2.1.0
   9-methyl-3-hydroxy-decanoyl-ACP <-> H2O + 9-methyl-trans-dec-2-enoyl-ACP  (cytosol_0)
   Genes: kb|g.551.peg.1261

89. 9-methyl-trans-dec-2-enoyl-ACP:NAD+ oxidoreductase (A-specific) (rxn05441_c0), EC 1.3.1.0
   NADH + H+ + 9-methyl-trans-dec-2-enoyl-ACP -> NAD + 9-methyl-decanoyl-ACP  (cytosol_0)
   Genes: (kb|g.551.peg.165) or (kb|g.551.peg.1930)

90. 9-methyl-decanoyl-ACP:malonyl-[acyl-carrier-protein] C-acyltransferase (decarboxylating) (rxn05396_c0), EC 2.3.1.0
   H+ + Malonyl-acyl-carrierprotein- + 9-methyl-decanoyl-ACP -> CO2 + ACP + 11-methyl-3-oxo-dodecanoyl-ACP  (cytosol_0)
   Genes: (kb|g.551.peg.2136) and (kb|g.551.peg.2823)

91. 11-methyl-3-oxo-dodecanoyl-ACP:NADP+ oxidoreductase (rxn05397_c0), EC 1.1.1.0
   NADPH + H+ + 11-methyl-3-oxo-dodecanoyl-ACP <-> NADP + 11-methyl-3-hydroxy-dodecanoyl-ACP  (cytosol_0)
   Genes: (kb|g.551.peg.1106) or (kb|g.551.peg.3016) or (kb|g.551.peg.1704) or (kb|g.551.peg.5403) or (kb|g.551.peg.1414) or (kb|g.551.peg.377) or (kb|g.551.peg.4931) or (kb|g.551.peg.3228) or (kb|g.551.peg.4133) or (kb|g.551.peg.1181) or (kb|g.551.peg.2251) or (kb|g.551.peg.6267) or (kb|g.551.peg.5735) or (kb|g.551.peg.2727) or (kb|g.551.peg.3074) or (kb|g.551.peg.1039) or (kb|g.551.peg.4135) or (kb|g.551.peg.4130) or (kb|g.551.peg.5301) or (kb|g.551.peg.2795) or (kb|g.551.peg.5659) or (kb|g.551.peg.1437) or (kb|g.551.peg.4290) or (kb|g.551.peg.3720) or (kb|g.551.peg.3193) or (kb|g.551.peg.5142) or (kb|g.551.peg.3393) or (kb|g.551.peg.4312) or (kb|g.551.peg.884)

92. 11-methyl-3-hydroxy-dodecanoyl-ACP hydro-lyase (rxn05398_c0), EC 4.2.1.0
   11-methyl-3-hydroxy-dodecanoyl-ACP <-> H2O + 11-methyl-trans-dodec-2-enoyl-ACP  (cytosol_0)
   Genes: kb|g.551.peg.1261

93. 11-methyl-trans-dodec-2-enoyl-ACP:NAD+ oxidoreductase (A-specific) (rxn05442_c0), EC 1.3.1.0
   NADH + H+ + 11-methyl-trans-dodec-2-enoyl-ACP -> NAD + 11-methyl-dodecanoyl-ACP  (cytosol_0)
   Genes: (kb|g.551.peg.165) or (kb|g.551.peg.1930)

94. 11-methyl-dodecanoyl-ACP:malonyl-[acyl-carrier-protein] C-acyltransferase (decarboxylating) (rxn05400_c0), EC 2.3.1.0
   H+ + Malonyl-acyl-carrierprotein- + 11-methyl-dodecanoyl-ACP -> CO2 + ACP + 13-methyl-3-oxo-tetra-decanoyl-ACP  (cytosol_0)
   Genes: (kb|g.551.peg.2136) and (kb|g.551.peg.2823)

95. 13-methyl-3-oxo-tetra-decanoyl-ACP:NADP+ oxidoreductase (rxn05401_c0), EC 1.1.1.0
   NADPH + H+ + 13-methyl-3-oxo-tetra-decanoyl-ACP <-> NADP + 13-methyl-3-hydroxy-tetra-decanoyl-ACP  (cytosol_0)
   Genes: (kb|g.551.peg.1106) or (kb|g.551.peg.3016) or (kb|g.551.peg.1704) or (kb|g.551.peg.5403) or (kb|g.551.peg.1414) or (kb|g.551.peg.377) or (kb|g.551.peg.4931) or (kb|g.551.peg.3228) or (kb|g.551.peg.4133) or (kb|g.551.peg.1181) or (kb|g.551.peg.2251) or (kb|g.551.peg.6267) or (kb|g.551.peg.5735) or (kb|g.551.peg.2727) or (kb|g.551.peg.3074) or (kb|g.551.peg.1039) or (kb|g.551.peg.4135) or (kb|g.551.peg.4130) or (kb|g.551.peg.5301) or (kb|g.551.peg.2795) or (kb|g.551.peg.5659) or (kb|g.551.peg.1437) or (kb|g.551.peg.4290) or (kb|g.551.peg.3720) or (kb|g.551.peg.3193) or (kb|g.551.peg.5142) or (kb|g.551.peg.3393) or (kb|g.551.peg.4312) or (kb|g.551.peg.884)

96. 13-methyl-3-hydroxy-tetra-decanoyl-ACP hydro-lyase (rxn05402_c0), EC 4.2.1.0
   13-methyl-3-hydroxy-tetra-decanoyl-ACP <-> H2O + 13-methyl-trans-tetra-dec-2-enoyl-ACP  (cytosol_0)
   Genes: kb|g.551.peg.1261

97. 13-methyl-trans-tetra-dec-2-enoyl-ACP:NAD+ oxidoreductase (A-specific) (rxn05443_c0), EC 1.3.1.0
   NADH + H+ + 13-methyl-trans-tetra-dec-2-enoyl-ACP -> NAD + 13-methyl-tetra-decanoyl-ACP  (cytosol_0)
   Genes: (kb|g.551.peg.165) or (kb|g.551.peg.1930)

98. 13-methyl-tetra-decanoyl-ACP:malonyl-[acyl-carrier-protein] C-acyltransferase (decarboxylating) (rxn05404_c0), EC 2.3.1.0
   H+ + Malonyl-acyl-carrierprotein- + 13-methyl-tetra-decanoyl-ACP -> CO2 + ACP + 15-methyl-3-oxo-hexa-decanoyl-ACP  (cytosol_0)
   Genes: (kb|g.551.peg.2136) and (kb|g.551.peg.2823)

99. 15-methyl-3-oxo-hexa-decanoyl-ACP:NADP+ oxidoreductase (rxn05405_c0), EC 1.1.1.0
   NADPH + H+ + 15-methyl-3-oxo-hexa-decanoyl-ACP <-> NADP + 15-methyl-3-hydroxy-hexa-decanoyl-ACP  (cytosol_0)
   Genes: (kb|g.551.peg.1106) or (kb|g.551.peg.3016) or (kb|g.551.peg.1704) or (kb|g.551.peg.5403) or (kb|g.551.peg.1414) or (kb|g.551.peg.377) or (kb|g.551.peg.4931) or (kb|g.551.peg.3228) or (kb|g.551.peg.4133) or (kb|g.551.peg.1181) or (kb|g.551.peg.2251) or (kb|g.551.peg.6267) or (kb|g.551.peg.5735) or (kb|g.551.peg.2727) or (kb|g.551.peg.3074) or (kb|g.551.peg.1039) or (kb|g.551.peg.4135) or (kb|g.551.peg.4130) or (kb|g.551.peg.5301) or (kb|g.551.peg.2795) or (kb|g.551.peg.5659) or (kb|g.551.peg.1437) or (kb|g.551.peg.4290) or (kb|g.551.peg.3720) or (kb|g.551.peg.3193) or (kb|g.551.peg.5142) or (kb|g.551.peg.3393) or (kb|g.551.peg.4312) or (kb|g.551.peg.884)

100. 15-methyl-3-hydroxy-hexa-decanoyl-ACP hydro-lyase (rxn05406_c0), EC 4.2.1.0
   15-methyl-3-hydroxy-hexa-decanoyl-ACP <-> H2O + 15-methyl-trans-hexa-dec-2-enoyl-ACP  (cytosol_0)
   Genes: kb|g.551.peg.1261

101. 15-methyl-trans-hexa-dec-2-enoyl-ACP:NAD+ oxidoreductase (A-specific) (rxn05444_c0), EC 1.3.1.0
   NADH + H+ + 15-methyl-trans-hexa-dec-2-enoyl-ACP -> NAD + 15-methyl-hexa-decanoyl-ACP  (cytosol_0)
   Genes: (kb|g.551.peg.165) or (kb|g.551.peg.1930)

102. 15-methyl-hexa-decanoyl-ACP:[acyl-carrier-protein] transferase (rxn05454_c0), EC 2.3.1.0
   CoA + 15-methyl-hexa-decanoyl-ACP -> fa11coa + ACP  (cytosol_0)
   Genes: unknown gene

103. isoheptadecanoyl-1-acylglycerol-3-phosphate O-acyltransferase (rxn10214_c0), EC 2.3.1.51
   fa11coa + 1-isoheptadecanoyl-sn-glycerol 3-phosphate -> CoA + 1,2-diisoheptadecanoyl-sn-glycerol 3-phosphate  (cytosol_0)
   Genes: (kb|g.551.peg.963) or (kb|g.551.peg.4089) or (kb|g.551.peg.798)

104. isoheptadecanoyl-Diacylglycerol kinase (rxn10253_c0), EC 2.7.1.107
   ATP + 1,2-Diisoheptadecanoyl-sn-glycerol <-> ADP + 1,2-diisoheptadecanoyl-sn-glycerol 3-phosphate  (cytosol_0)
   Genes: kb|g.551.peg.724

105. isoheptadecanoyl-phosphatidate cytidylyltransferase (rxn10220_c0), EC 2.7.7.41
   CTP + 1,2-diisoheptadecanoyl-sn-glycerol 3-phosphate <-> PPi + CDP-1,2-diisoheptadecanoylglycerol  (cytosol_0)
   Genes: (kb|g.551.peg.1737) or (kb|g.551.peg.4408)

106. isoheptadecanoyl-CDPdiacylglycerol-serine O-phosphatidyltransferase (rxn10226_c0), EC 2.7.8.8
   L-Serine + CDP-1,2-diisoheptadecanoylglycerol -> CMP + H+ + Diisoheptadecanoylphosphatidylserine  (cytosol_0)
   Genes: (kb|g.551.peg.4159) or (kb|g.551.peg.910)

107. isoheptadecanoyl-phosphatidylserine decarboxylase (rxn10232_c0), EC 4.1.1.65
   2 H+ + Diisoheptadecanoylphosphatidylserine <-> CO2 + Diisoheptadecanoylphosphatidylethanolamine  (cytosol_0)
   Genes: kb|g.551.peg.55